Mada85 (Talon-Jost/SynCom): (R)- and (S)-3-hydroxybutanoate biosynthesis (engineered)
Organism: an organism or community that the file does not name
30 reactions and 11 genes.

- 2 Acetyl-CoA ⇌ CoA + Acetoacetyl-CoA in the cytosol. Acetyl-CoA:acetyl-CoA C-acetyltransferase (EC 2.3.1.16, 2.3.1.9), encoded by gnl_DSMZ_unitig_0_quiver_consensus_118994_117825 or gnl_DSMZ_unitig_0_quiver_consensus_1453431_1452274 or gnl_DSMZ_unitig_0_quiver_consensus_1499749_1500939 or gnl_DSMZ_unitig_0_quiver_consensus_3282040_3280847 or gnl_DSMZ_unitig_0_quiver_consensus_40658_41860 or gnl_DSMZ_unitig_0_quiver_consensus_521762_522949.
- NAD + (S)-3-Hydroxybutyryl-CoA ⇌ H+ + NADH + Acetoacetyl-CoA in the cytosol. (S)-3-Hydroxybutanoyl-CoA:NAD+ oxidoreductase (EC 1.1.1.35), encoded by gnl_DSMZ_unitig_0_quiver_consensus_3280824_3278668 or gnl_DSMZ_unitig_0_quiver_consensus_41899_44052.
- H+ + NADPH + Acetoacetyl-CoA → NADP + (R)-3-Hydroxybutanoyl-CoA in the cytosol. (R)-3-Hydroxybutanoyl-CoA:NADP+ oxidoreductase (EC 1.1.1.36), encoded by gnl_DSMZ_unitig_0_quiver_consensus_3280824_3278668 or gnl_DSMZ_unitig_0_quiver_consensus_41899_44052.
- 2 H+ + NADPH + Acetoacetyl-CoA → NADP + 3-Hydroxybutanoyl-CoA in the cytosol. (S)-3-Hydroxybutanoyl-CoA:NADP+ oxidoreductase (EC 1.1.1.36), encoded by gnl_DSMZ_unitig_0_quiver_consensus_3280824_3278668 or gnl_DSMZ_unitig_0_quiver_consensus_41899_44052 or gnl_DSMZ_unitig_0_quiver_consensus_2365080_2365853.
- NAD + M_3_Hydroxybutyryl_CoA ⇌ 2 H+ + NADH + Acetoacetyl-CoA in the cytosol. 3_Hydroxybutyryl_CoA_reductase (EC 1.1.1.36), encoded by gnl_DSMZ_unitig_0_quiver_consensus_3280824_3278668 or gnl_DSMZ_unitig_0_quiver_consensus_41899_44052.
- Acetyl-CoA + Butyryl-CoA ⇌ CoA + 3-Oxohexanoyl-CoA in the cytosol. butanoyl-CoA:acetyl-CoA C-butanoyltransferase (EC 2.3.1.9, 2.3.1.16), encoded by gnl_DSMZ_unitig_0_quiver_consensus_1499749_1501008 or gnl_DSMZ_unitig_0_quiver_consensus_2292460_2293506.
- NAD + (S)-Hydroxyhexanoyl-CoA ⇌ H+ + NADH + 3-Oxohexanoyl-CoA in the cytosol. (S)-Hydroxyhexanoyl-CoA:NAD+ oxidoreductase (EC 1.1.1.35), encoded by gnl_DSMZ_unitig_0_quiver_consensus_3280824_3278668 or gnl_DSMZ_unitig_0_quiver_consensus_41899_44052.
- H+ + NADPH + 3-Oxohexanoyl-CoA ⇌ NADP + (R)-Hydroxyhexanoyl-CoA in the cytosol. (3R)-3-Hydroxyacyl-CoA:NADP+ oxidoreductase (EC 1.1.1.36), encoded by gnl_DSMZ_unitig_0_quiver_consensus_3280824_3278668 or gnl_DSMZ_unitig_0_quiver_consensus_41899_44052.
- NAD + (S)-3-Hydroxyhexadecanoyl-CoA ⇌ H+ + NADH + 3-Oxopalmitoyl-CoA in the cytosol. (S)-3-Hydroxyhexadecanoyl-CoA:NAD+ oxidoreductase (EC 1.1.1.35), encoded by gnl_DSMZ_unitig_0_quiver_consensus_3280824_3278668 or gnl_DSMZ_unitig_0_quiver_consensus_41899_44052.
- NAD + (S)-3-Hydroxydodecanoyl-CoA ⇌ H+ + NADH + 3-Oxododecanoyl-CoA in the cytosol. (S)-3-Hydroxydodecanoyl-CoA:NAD+ oxidoreductase (EC 1.1.1.35), encoded by gnl_DSMZ_unitig_0_quiver_consensus_3280824_3278668 or gnl_DSMZ_unitig_0_quiver_consensus_41899_44052.
- H+ + NADPH + 3-Oxododecanoyl-CoA ⇌ NADP + (R)-3-Hydroxydodecanoyl-CoA in the cytosol. (R)-Hydroxyacyl-CoA:NADP oxidoreductase (EC 1.1.1.36), encoded by gnl_DSMZ_unitig_0_quiver_consensus_3280824_3278668 or gnl_DSMZ_unitig_0_quiver_consensus_41899_44052.
- NAD + (S)-Hydroxydecanoyl-CoA ⇌ H+ + NADH + 3-Oxodecanoyl-CoA in the cytosol. (S)-Hydroxydecanoyl-CoA:NAD+ oxidoreductase (EC 1.1.1.35), encoded by gnl_DSMZ_unitig_0_quiver_consensus_3280824_3278668 or gnl_DSMZ_unitig_0_quiver_consensus_41899_44052.
- H+ + NADPH + 3-Oxodecanoyl-CoA ⇌ NADP + (R)-Hydroxydecanoyl-CoA in the cytosol. (3R)-3-Hydroxyacyl-CoA:NADP+ oxidoreductase (EC 1.1.1.36), encoded by gnl_DSMZ_unitig_0_quiver_consensus_3280824_3278668 or gnl_DSMZ_unitig_0_quiver_consensus_41899_44052.
- NAD + (S)-Hydroxyoctanoyl-CoA ⇌ H+ + NADH + 3-Oxooctanoyl-CoA in the cytosol. (S)-Hydroxyoctanoyl-CoA:NAD+ oxidoreductase (EC 1.1.1.35), encoded by gnl_DSMZ_unitig_0_quiver_consensus_3280824_3278668 or gnl_DSMZ_unitig_0_quiver_consensus_41899_44052.
- H+ + NADPH + 3-Oxooctanoyl-CoA ⇌ NADP + (R)-Hydroxyoctanoyl-CoA in the cytosol. (3R)-3-Hydroxyacyl-CoA:NADP+ oxidoreductase (EC 1.1.1.36), encoded by gnl_DSMZ_unitig_0_quiver_consensus_3280824_3278668 or gnl_DSMZ_unitig_0_quiver_consensus_41899_44052.
- NAD + 3alpha,7alpha,24-Trihydroxy-5beta-cholestanoyl-CoA ⇌ H+ + NADH + 3alpha,7alpha-Dihydroxy-5beta-24-oxocholestanoyl-CoA in the cytosol. 3alpha,7alpha,24-trihydroxy-5beta-cholestanoyl-CoA:NAD+ oxidoreductase (EC 1.1.1.35), encoded by gnl_DSMZ_unitig_0_quiver_consensus_3280824_3278668 or gnl_DSMZ_unitig_0_quiver_consensus_41899_44052.
- NAD + 3alpha,7alpha,12alpha,24-Tetrahydroxy-5beta-cholestanoyl-CoA ⇌ H+ + NADH + 3alpha,7alpha,12alpha-Trihydroxy-5beta-24-oxocholestanoyl-CoA in the cytosol. 3alpha,7alpha,12alpha,24-tetrahydroxy-5beta-cholestanoyl-CoA:NAD+ oxidoreductase (EC 1.1.1.35), encoded by gnl_DSMZ_unitig_0_quiver_consensus_3280824_3278668 or gnl_DSMZ_unitig_0_quiver_consensus_41899_44052.
- NAD + (24R,25R)-3alpha,7alpha,12alpha,24-Tetrahydroxy-5beta-cholestan-26- oyl-CoA ⇌ H+ + NADH + 3alpha,7alpha,12alpha-Trihydroxy-5beta-24-oxocholestanoyl-CoA in the cytosol. 3alpha,7alpha,12alpha,24-tetrahydroxy-5beta-cholestanoyl-CoA:NAD+ oxidoreductase (EC 1.1.1.35), encoded by gnl_DSMZ_unitig_0_quiver_consensus_3280824_3278668 or gnl_DSMZ_unitig_0_quiver_consensus_41899_44052.
- NAD + (Hydroxymethylphenyl)succinyl-CoA ⇌ H+ + NADH + Benzoylsuccinyl-CoA in the cytosol. (3S)-3-Hydroxyacyl-CoA:NAD+ oxidoreductase (EC 1.1.1.35), encoded by gnl_DSMZ_unitig_0_quiver_consensus_3280824_3278668 or gnl_DSMZ_unitig_0_quiver_consensus_41899_44052.
- H+ + NADH + 3-Oxoadipyl-CoA → NAD + (3S)-3-Hydroxyadipyl-CoA in the cytosol. (S)-3-hydroxyacyl-CoA:NAD+ oxidoreductase (EC 1.1.1.35), encoded by gnl_DSMZ_unitig_0_quiver_consensus_3280824_3278668 or gnl_DSMZ_unitig_0_quiver_consensus_41899_44052.
- NAD + (S)-3-Hydroxyacyl-CoA ⇌ H+ + NADH + 3-Oxoacyl-CoA in the cytosol. (3S)-3-Hydroxyacyl-CoA:NAD+ oxidoreductase (EC 1.1.1.35), encoded by gnl_DSMZ_unitig_0_quiver_consensus_3280824_3278668 or gnl_DSMZ_unitig_0_quiver_consensus_41899_44052.
- NADP + (R)-3-Hydroxyacyl-CoA ⇌ H+ + NADPH + 3-Oxoacyl-CoA in the cytosol. (3R)-3-Hydroxyacyl-CoA:NADP+ oxidoreductase (EC 1.1.1.36), encoded by gnl_DSMZ_unitig_0_quiver_consensus_3280824_3278668 or gnl_DSMZ_unitig_0_quiver_consensus_41899_44052.
- H+ + NADH + 3-Oxotetradecanoyl-CoA → NAD + (S)-3-Hydroxytetradecanoyl-CoA in the cytosol. (S)-3-Hydroxytetradecanoyl-CoA:NAD+ oxidoreductase (EC 1.1.1.35), encoded by gnl_DSMZ_unitig_0_quiver_consensus_3280824_3278668 or gnl_DSMZ_unitig_0_quiver_consensus_41899_44052.
- NAD + 3-Hydroxy-OPC8-CoA ⇌ H+ + NADH + 3-Oxo-OPC8-CoA in the cytosol. rxn07680 (EC 1.1.1.35), encoded by gnl_DSMZ_unitig_0_quiver_consensus_3280824_3278668 or gnl_DSMZ_unitig_0_quiver_consensus_41899_44052.
- NAD + 3-Hydroxy-OPC6-CoA ⇌ H+ + NADH + 3-Oxo-OPC6-CoA in the cytosol. rxn07684 (EC 1.1.1.35), encoded by gnl_DSMZ_unitig_0_quiver_consensus_3280824_3278668 or gnl_DSMZ_unitig_0_quiver_consensus_41899_44052.
- NAD + 3-Hydroxy-OPC4-CoA ⇌ H+ + NADH + 3-Oxo-OPC4-CoA in the cytosol. rxn07688 (EC 1.1.1.35), encoded by gnl_DSMZ_unitig_0_quiver_consensus_3280824_3278668 or gnl_DSMZ_unitig_0_quiver_consensus_41899_44052.
- NAD + 3-Hydroxy-5-methylhex-4-enoyl-CoA ⇌ H+ + NADH + 5-Methyl-3-oxo-4-hexenoyl-CoA in the cytosol. 3-hydroxy-5-methylhex-4-enoyl-CoA:NAD+ oxidoreductase (EC 1.1.1.35), encoded by gnl_DSMZ_unitig_0_quiver_consensus_3280824_3278668 or gnl_DSMZ_unitig_0_quiver_consensus_41899_44052.
- NAD + (S)-3-Hydroxyoctadecanoyl-CoA → H+ + NADH + 3-Oxostearoyl-CoA in the cytosol. 3-hydroxyacyl-CoA dehydrogenase (3-oxooctadecanoyl-CoA) (EC 1.1.1.35), encoded by gnl_DSMZ_unitig_0_quiver_consensus_3280824_3278668 or gnl_DSMZ_unitig_0_quiver_consensus_41899_44052.
- H+ + NADPH + 3-Oxotetradecanoyl-CoA ⇌ NADP + (R)-3-hydroxytetradecanoyl-coa in the cytosol. (3R)-3-Hydroxyacyl-CoA:NADP+ oxidoreductase (EC 1.1.1.36), encoded by gnl_DSMZ_unitig_0_quiver_consensus_3280824_3278668 or gnl_DSMZ_unitig_0_quiver_consensus_41899_44052.
- NAD + (2R)-3-hydroxy-2-methylpropanoate ⇌ H+ + NADH + (2S)-2-methyl-3-oxopropanoate in the cytosol. 3-Hydroxy-2-methylpropanoate:NAD+ oxidoreductase (EC 1.1.1.35), encoded by gnl_DSMZ_unitig_0_quiver_consensus_3280824_3278668 or gnl_DSMZ_unitig_0_quiver_consensus_41899_44052.

Genes: gnl_DSMZ_unitig_0_quiver_consensus_118994_117825, gnl_DSMZ_unitig_0_quiver_consensus_1453431_1452274, gnl_DSMZ_unitig_0_quiver_consensus_1499749_1500939, gnl_DSMZ_unitig_0_quiver_consensus_3282040_3280847, gnl_DSMZ_unitig_0_quiver_consensus_40658_41860, gnl_DSMZ_unitig_0_quiver_consensus_521762_522949, gnl_DSMZ_unitig_0_quiver_consensus_1499749_1501008, gnl_DSMZ_unitig_0_quiver_consensus_2292460_2293506, gnl_DSMZ_unitig_0_quiver_consensus_3280824_3278668, gnl_DSMZ_unitig_0_quiver_consensus_41899_44052, gnl_DSMZ_unitig_0_quiver_consensus_2365080_2365853